One subsystem of Path2Models BMID000000140488, a genome-scale metabolic model of Rickettsia typhi str. TH1527: 1 reaction and 1 gene.
The model assigns no subsystems; reactions are grouped by the KEGG pathway of their KEGG reaction, so a group may be only a fragment of its pathway. Arrows are two-way because the pipeline did not curate directions.

1. beta-D-Glucosyl-2-coumarinate glucohydrolase, EC 3.2.1.21
   H2O + cis-beta-D-glucosyl-2-hydroxycinnamate <-> cis-2-coumarate + D-glucopyranose  (intracellular)
   Genes: RTTH1527_03360
   KEGG R04998

Subsystem: Phenylpropanoid biosynthesis